Mucin O-glycan degradation in Faecalibacterium prausnitzii M21/2 (part 1 of 2)
Subsystem of Faecalibacterium prausnitzii M21/2 (Venkateshwaran-32/microbiome_butyrate_production_research-), a genome-scale metabolic model of Faecalibacterium prausnitzii M21/2. It holds 229 reactions and 8 genes.

- mucin-type O-glycan No 114 + H2O → mucin-type O-glycan No 112 + D-Galactose in the extracellular. Alpha-galactosidase, mucin-type O-glycans, extracellular, encoded by 411485.10.peg.1476.
- mucin-type O-glycan No 112 + H2O → mucin-type O-glycan No 46 + D-Galactose in the extracellular. Alpha-galactosidase, mucin-type O-glycans, extracellular, encoded by 411485.10.peg.1476.
- mucin-type O-glycan No 46 + H2O → Core 2 + D-Galactose in the extracellular. Beta-galactosidase, mucin-type O-glycans, extracellular, encoded by 411485.10.peg.28 or 411485.10.peg.38 or 411485.10.peg.356 or 411485.10.peg.387 or 411485.10.peg.1474 or 411485.10.peg.1697 or 411485.10.peg.2374.
- Core 2 + H2O → Core 6 + D-Galactose in the extracellular. Beta-galactosidase, mucin-type O-glycans, extracellular, encoded by 411485.10.peg.28 or 411485.10.peg.38 or 411485.10.peg.356 or 411485.10.peg.387 or 411485.10.peg.1474 or 411485.10.peg.1697 or 411485.10.peg.2374.
- mucin-type O-glycan No 46 + H2O → F1alpha + D-Galactose in the extracellular. Beta-galactosidase, mucin-type O-glycans, extracellular, encoded by 411485.10.peg.28 or 411485.10.peg.38 or 411485.10.peg.356 or 411485.10.peg.387 or 411485.10.peg.1474 or 411485.10.peg.1697 or 411485.10.peg.2374.
- mucin-type O-glycan No 112 + H2O → mucin-type O-glycan No 160 + D-Galactose in the extracellular. Beta-galactosidase, mucin-type O-glycans, extracellular, encoded by 411485.10.peg.28 or 411485.10.peg.38 or 411485.10.peg.356 or 411485.10.peg.387 or 411485.10.peg.1474 or 411485.10.peg.1697 or 411485.10.peg.2374.
- mucin-type O-glycan No 160 + H2O → F1alpha + D-Galactose in the extracellular. Alpha-galactosidase, mucin-type O-glycans, extracellular, encoded by 411485.10.peg.1476.
- mucin-type O-glycan No 115 + H2O → mucin-type O-glycan No 113 + D-Galactose in the extracellular. Alpha-galactosidase, mucin-type O-glycans, extracellular, encoded by 411485.10.peg.1476.
- mucin-type O-glycan No 113 + H2O → mucin-type O-glycan No 163 + D-Galactose in the extracellular. Beta-galactosidase, mucin-type O-glycans, extracellular, encoded by 411485.10.peg.28 or 411485.10.peg.38 or 411485.10.peg.356 or 411485.10.peg.387 or 411485.10.peg.1474 or 411485.10.peg.1697 or 411485.10.peg.2374.
- mucin-type O-glycan No 163 + H2O → mucin-type O-glycan No 154 + D-Galactose in the extracellular. Beta-galactosidase, mucin-type O-glycans, extracellular, encoded by 411485.10.peg.28 or 411485.10.peg.38 or 411485.10.peg.356 or 411485.10.peg.387 or 411485.10.peg.1474 or 411485.10.peg.1697 or 411485.10.peg.2374.
- mucin-type O-glycan No 113 + H2O → mucin-type O-glycan No 83 + D-Galactose in the extracellular. Beta-galactosidase, mucin-type O-glycans, extracellular, encoded by 411485.10.peg.28 or 411485.10.peg.38 or 411485.10.peg.356 or 411485.10.peg.387 or 411485.10.peg.1474 or 411485.10.peg.1697 or 411485.10.peg.2374.
- mucin-type O-glycan No 83 + H2O → mucin-type O-glycan No 154 + D-Galactose in the extracellular. Beta-galactosidase, mucin-type O-glycans, extracellular, encoded by 411485.10.peg.28 or 411485.10.peg.38 or 411485.10.peg.356 or 411485.10.peg.387 or 411485.10.peg.1474 or 411485.10.peg.1697 or 411485.10.peg.2374.
- mucin-type O-glycan No 104 + H2O → mucin-type O-glycan No 91 + D-Galactose in the extracellular. Alpha-galactosidase, mucin-type O-glycans, extracellular, encoded by 411485.10.peg.1476.
- mucin-type O-glycan No 91 + H2O → mucin-type O-glycan No 28 + D-Galactose in the extracellular. Alpha-galactosidase, mucin-type O-glycans, extracellular, encoded by 411485.10.peg.1476.
- mucin-type O-glycan No 28 + H2O → mucin-type O-glycan No 143 + D-Galactose in the extracellular. Beta-galactosidase, mucin-type O-glycans, extracellular, encoded by 411485.10.peg.28 or 411485.10.peg.38 or 411485.10.peg.356 or 411485.10.peg.387 or 411485.10.peg.1474 or 411485.10.peg.1697 or 411485.10.peg.2374.
- mucin-type O-glycan No 91 + H2O → mucin-type O-glycan No 139 + D-Galactose in the extracellular. Beta-galactosidase, mucin-type O-glycans, extracellular, encoded by 411485.10.peg.28 or 411485.10.peg.38 or 411485.10.peg.356 or 411485.10.peg.387 or 411485.10.peg.1474 or 411485.10.peg.1697 or 411485.10.peg.2374.
- mucin-type O-glycan No 139 + H2O → mucin-type O-glycan No 143 + D-Galactose in the extracellular. Alpha-galactosidase, mucin-type O-glycans, extracellular, encoded by 411485.10.peg.1476.
- mucin-type O-glycan No 195 + H2O → mucin-type O-glycan No 22 + D-Galactose in the extracellular. Alpha-galactosidase, mucin-type O-glycans, extracellular, encoded by 411485.10.peg.1476.
- mucin-type O-glycan No 196 + H2O → T antigen (core 1) + D-Galactose in the extracellular. Alpha-galactosidase, mucin-type O-glycans, extracellular, encoded by 411485.10.peg.1476.
- mucin-type O-glycan No 31 + H2O → mucin-type O-glycan No 26 + D-Galactose in the extracellular. Alpha-galactosidase, mucin-type O-glycans, extracellular, encoded by 411485.10.peg.1476.
- mucin-type O-glycan No 26 + H2O → mucin-type O-glycan No 23 + D-Galactose in the extracellular. Beta-galactosidase, mucin-type O-glycans, extracellular, encoded by 411485.10.peg.28 or 411485.10.peg.38 or 411485.10.peg.356 or 411485.10.peg.387 or 411485.10.peg.1474 or 411485.10.peg.1697 or 411485.10.peg.2374.
- mucin-type O-glycan No 35 + H2O → mucin-type O-glycan No 69 + D-Galactose in the extracellular. Alpha-galactosidase, mucin-type O-glycans, extracellular, encoded by 411485.10.peg.1476.
- mucin-type O-glycan No 36 + H2O → mucin-type O-glycan No 70 + D-Galactose in the extracellular. Alpha-galactosidase, mucin-type O-glycans, extracellular, encoded by 411485.10.peg.1476.
- mucin-type O-glycan No 70 + H2O → mucin-type O-glycan No 145 + D-Galactose in the extracellular. Beta-galactosidase, mucin-type O-glycans, extracellular, encoded by 411485.10.peg.28 or 411485.10.peg.38 or 411485.10.peg.356 or 411485.10.peg.387 or 411485.10.peg.1474 or 411485.10.peg.1697 or 411485.10.peg.2374.
- mucin-type O-glycan No 42 + H2O → mucin-type O-glycan No 34 + D-Galactose in the extracellular. Alpha-galactosidase, mucin-type O-glycans, extracellular, encoded by 411485.10.peg.1476.
- mucin-type O-glycan No 34 + H2O → mucin-type O-glycan No 30 + D-Galactose in the extracellular. Alpha-galactosidase, mucin-type O-glycans, extracellular, encoded by 411485.10.peg.1476.
- mucin-type O-glycan No 42 + H2O → mucin-type O-glycan No 71 + D-Galactose in the extracellular. Alpha-galactosidase, mucin-type O-glycans, extracellular, encoded by 411485.10.peg.1476.
- mucin-type O-glycan No 71 + H2O → mucin-type O-glycan No 30 + D-Galactose in the extracellular. Alpha-galactosidase, mucin-type O-glycans, extracellular, encoded by 411485.10.peg.1476.
- mucin-type O-glycan No 104 + H2O → mucin-type O-glycan No 96 + D-Galactose in the extracellular. Alpha-galactosidase, mucin-type O-glycans, extracellular, encoded by 411485.10.peg.1476.
- mucin-type O-glycan No 96 + H2O → mucin-type O-glycan No 28 + D-Galactose in the extracellular. Alpha-galactosidase, mucin-type O-glycans, extracellular, encoded by 411485.10.peg.1476.
- mucin-type O-glycan No 56 + H2O → mucin-type O-glycan No 55 + D-Galactose in the extracellular. Alpha-galactosidase, mucin-type O-glycans, extracellular, encoded by 411485.10.peg.1476.
- mucin-type O-glycan No 90 + H2O → mucin-type O-glycan No 27 + D-Galactose in the extracellular. Alpha-galactosidase, mucin-type O-glycans, extracellular, encoded by 411485.10.peg.1476.
- mucin-type O-glycan No 27 + H2O → mucin-type O-glycan No 142 + D-Galactose in the extracellular. Beta-galactosidase, mucin-type O-glycans, extracellular, encoded by 411485.10.peg.28 or 411485.10.peg.38 or 411485.10.peg.356 or 411485.10.peg.387 or 411485.10.peg.1474 or 411485.10.peg.1697 or 411485.10.peg.2374.
- mucin-type O-glycan No 92 + H2O → mucin-type O-glycan No 28 + D-Galactose in the extracellular. Alpha-galactosidase, mucin-type O-glycans, extracellular, encoded by 411485.10.peg.1476.
- mucin-type O-glycan No 93 + H2O → mucin-type O-glycan No 74 + D-Galactose in the extracellular. Alpha-galactosidase, mucin-type O-glycans, extracellular, encoded by 411485.10.peg.1476.
- mucin-type O-glycan No 74 + H2O → mucin-type O-glycan No 141 + D-Galactose in the extracellular. Beta-galactosidase, mucin-type O-glycans, extracellular, encoded by 411485.10.peg.28 or 411485.10.peg.38 or 411485.10.peg.356 or 411485.10.peg.387 or 411485.10.peg.1474 or 411485.10.peg.1697 or 411485.10.peg.2374.
- mucin-type O-glycan No 141 + H2O → mucin-type O-glycan No 182 + D-Galactose in the extracellular. Beta-galactosidase, mucin-type O-glycans, extracellular, encoded by 411485.10.peg.28 or 411485.10.peg.38 or 411485.10.peg.356 or 411485.10.peg.387 or 411485.10.peg.1474 or 411485.10.peg.1697 or 411485.10.peg.2374.
- mucin-type O-glycan No 74 + H2O → mucin-type O-glycan No 144 + D-Galactose in the extracellular. Beta-galactosidase, mucin-type O-glycans, extracellular, encoded by 411485.10.peg.28 or 411485.10.peg.38 or 411485.10.peg.356 or 411485.10.peg.387 or 411485.10.peg.1474 or 411485.10.peg.1697 or 411485.10.peg.2374.
- mucin-type O-glycan No 144 + H2O → mucin-type O-glycan No 182 + D-Galactose in the extracellular. Beta-galactosidase, mucin-type O-glycans, extracellular, encoded by 411485.10.peg.28 or 411485.10.peg.38 or 411485.10.peg.356 or 411485.10.peg.387 or 411485.10.peg.1474 or 411485.10.peg.1697 or 411485.10.peg.2374.
- mucin-type O-glycan No 105 + H2O → mucin-type O-glycan No 94 + D-Galactose in the extracellular. Alpha-galactosidase, mucin-type O-glycans, extracellular, encoded by 411485.10.peg.1476.
- mucin-type O-glycan No 94 + H2O → mucin-type O-glycan No 26 + D-Galactose in the extracellular. Alpha-galactosidase, mucin-type O-glycans, extracellular, encoded by 411485.10.peg.1476.
- released mucin-type O-glycan No 104 + H2O → released mucin-type O-glycan No 91 + D-Galactose in the extracellular. Alpha-galactosidase, mucin-type O-glycans, extracellular, encoded by 411485.10.peg.1476.
- released mucin-type O-glycan No 91 + H2O → released mucin-type O-glycan No 28 + D-Galactose in the extracellular. Alpha-galactosidase, mucin-type O-glycans, extracellular, encoded by 411485.10.peg.1476.
- released mucin-type O-glycan No 28 + H2O → released mucin-type O-glycan No 143 + D-Galactose in the extracellular. Beta-galactosidase, mucin-type O-glycans, extracellular, encoded by 411485.10.peg.28 or 411485.10.peg.38 or 411485.10.peg.356 or 411485.10.peg.387 or 411485.10.peg.1474 or 411485.10.peg.1697 or 411485.10.peg.2374.
- released mucin-type O-glycan No 91 + H2O → released mucin-type O-glycan No 139 + D-Galactose in the extracellular. Beta-galactosidase, mucin-type O-glycans, extracellular, encoded by 411485.10.peg.28 or 411485.10.peg.38 or 411485.10.peg.356 or 411485.10.peg.387 or 411485.10.peg.1474 or 411485.10.peg.1697 or 411485.10.peg.2374.
- released mucin-type O-glycan No 139 + H2O → released mucin-type O-glycan No 143 + D-Galactose in the extracellular. Alpha-galactosidase, mucin-type O-glycans, extracellular, encoded by 411485.10.peg.1476.
- released mucin-type O-glycan No 104 + H2O → released mucin-type O-glycan No 96 + D-Galactose in the extracellular. Alpha-galactosidase, mucin-type O-glycans, extracellular, encoded by 411485.10.peg.1476.
- released mucin-type O-glycan No 96 + H2O → released mucin-type O-glycan No 28 + D-Galactose in the extracellular. Alpha-galactosidase, mucin-type O-glycans, extracellular, encoded by 411485.10.peg.1476.
- released mucin-type O-glycan No 105 + H2O → released mucin-type O-glycan No 94 + D-Galactose in the extracellular. Alpha-galactosidase, mucin-type O-glycans, extracellular, encoded by 411485.10.peg.1476.
- released mucin-type O-glycan No 94 + H2O → released mucin-type O-glycan No 26 + D-Galactose in the extracellular. Alpha-galactosidase, mucin-type O-glycans, extracellular, encoded by 411485.10.peg.1476.
- released mucin-type O-glycan No 26 + H2O → released mucin-type O-glycan No 23 + D-Galactose in the extracellular. Beta-galactosidase, mucin-type O-glycans, extracellular, encoded by 411485.10.peg.28 or 411485.10.peg.38 or 411485.10.peg.356 or 411485.10.peg.387 or 411485.10.peg.1474 or 411485.10.peg.1697 or 411485.10.peg.2374.
- released mucin-type O-glycan No 105 + H2O → released mucin-type O-glycan No 95 + D-Galactose in the extracellular. Alpha-galactosidase, mucin-type O-glycans, extracellular, encoded by 411485.10.peg.1476.
- released mucin-type O-glycan No 95 + H2O → released mucin-type O-glycan No 26 + D-Galactose in the extracellular. Alpha-galactosidase, mucin-type O-glycans, extracellular, encoded by 411485.10.peg.1476.
- released mucin-type O-glycan No 95 + H2O → released mucin-type O-glycan No 137 + D-Galactose in the extracellular. Beta-galactosidase, mucin-type O-glycans, extracellular, encoded by 411485.10.peg.28 or 411485.10.peg.38 or 411485.10.peg.356 or 411485.10.peg.387 or 411485.10.peg.1474 or 411485.10.peg.1697 or 411485.10.peg.2374.
- released mucin-type O-glycan No 137 + H2O → released mucin-type O-glycan No 23 + D-Galactose in the extracellular. Alpha-galactosidase, mucin-type O-glycans, extracellular, encoded by 411485.10.peg.1476.
- released mucin-type O-glycan No 106 + H2O → released mucin-type O-glycan No 99 + D-Galactose in the extracellular. Alpha-galactosidase, mucin-type O-glycans, extracellular, encoded by 411485.10.peg.1476.
- released mucin-type O-glycan No 99 + H2O → released mucin-type O-glycan No 161 + D-Galactose in the extracellular. Beta-galactosidase, mucin-type O-glycans, extracellular, encoded by 411485.10.peg.28 or 411485.10.peg.38 or 411485.10.peg.356 or 411485.10.peg.387 or 411485.10.peg.1474 or 411485.10.peg.1697 or 411485.10.peg.2374.
- released mucin-type O-glycan No 107 + H2O → released mucin-type O-glycan No 98 + D-Galactose in the extracellular. Alpha-galactosidase, mucin-type O-glycans, extracellular, encoded by 411485.10.peg.1476.
- released mucin-type O-glycan No 98 + H2O → released mucin-type O-glycan No 32 + D-Galactose in the extracellular. Beta-galactosidase, mucin-type O-glycans, extracellular, encoded by 411485.10.peg.28 or 411485.10.peg.38 or 411485.10.peg.356 or 411485.10.peg.387 or 411485.10.peg.1474 or 411485.10.peg.1697 or 411485.10.peg.2374.
- released mucin-type O-glycan No 111 + H2O → released mucin-type O-glycan No 79 + D-Galactose in the extracellular. Alpha-galactosidase, mucin-type O-glycans, extracellular, encoded by 411485.10.peg.1476.
- released mucin-type O-glycan No 79 + H2O → released Core 2 + D-Galactose in the extracellular. Beta-galactosidase, mucin-type O-glycans, extracellular, encoded by 411485.10.peg.28 or 411485.10.peg.38 or 411485.10.peg.356 or 411485.10.peg.387 or 411485.10.peg.1474 or 411485.10.peg.1697 or 411485.10.peg.2374.
- released Core 2 + H2O → Beta-1,6-N-acetylglucosamine-N-acetylgalactosamine + D-Galactose in the extracellular. Beta-galactosidase, mucin-type O-glycans, extracellular, encoded by 411485.10.peg.28 or 411485.10.peg.38 or 411485.10.peg.356 or 411485.10.peg.387 or 411485.10.peg.1474 or 411485.10.peg.1697 or 411485.10.peg.2374.
- released mucin-type O-glycan No 79 + H2O → released mucin-type O-glycan No 148 + D-Galactose in the extracellular. Beta-galactosidase, mucin-type O-glycans, extracellular, encoded by 411485.10.peg.28 or 411485.10.peg.38 or 411485.10.peg.356 or 411485.10.peg.387 or 411485.10.peg.1474 or 411485.10.peg.1697 or 411485.10.peg.2374.
- released mucin-type O-glycan No 148 + H2O → Beta-1,6-N-acetylglucosamine-N-acetylgalactosamine + D-Galactose in the extracellular. Beta-galactosidase, mucin-type O-glycans, extracellular, encoded by 411485.10.peg.28 or 411485.10.peg.38 or 411485.10.peg.356 or 411485.10.peg.387 or 411485.10.peg.1474 or 411485.10.peg.1697 or 411485.10.peg.2374.
- released mucin-type O-glycan No 114 + H2O → released mucin-type O-glycan No 97 + D-Galactose in the extracellular. Alpha-galactosidase, mucin-type O-glycans, extracellular, encoded by 411485.10.peg.1476.
- released mucin-type O-glycan No 97 + H2O → released mucin-type O-glycan No 78 + D-Galactose in the extracellular. Alpha-galactosidase, mucin-type O-glycans, extracellular, encoded by 411485.10.peg.1476.
- released mucin-type O-glycan No 78 + H2O → released Core 2 + D-Galactose in the extracellular. Beta-galactosidase, mucin-type O-glycans, extracellular, encoded by 411485.10.peg.28 or 411485.10.peg.38 or 411485.10.peg.356 or 411485.10.peg.387 or 411485.10.peg.1474 or 411485.10.peg.1697 or 411485.10.peg.2374.
- released mucin-type O-glycan No 78 + H2O → released F1alpha antigen + D-Galactose in the extracellular. Beta-galactosidase, mucin-type O-glycans, extracellular, encoded by 411485.10.peg.28 or 411485.10.peg.38 or 411485.10.peg.356 or 411485.10.peg.387 or 411485.10.peg.1474 or 411485.10.peg.1697 or 411485.10.peg.2374.
- released F1alpha antigen + H2O → Beta-1,6-N-acetylglucosamine-N-acetylgalactosamine + D-Galactose in the extracellular. Beta-galactosidase, mucin-type O-glycans, extracellular, encoded by 411485.10.peg.28 or 411485.10.peg.38 or 411485.10.peg.356 or 411485.10.peg.387 or 411485.10.peg.1474 or 411485.10.peg.1697 or 411485.10.peg.2374.
- released mucin-type O-glycan No 97 + H2O → released mucin-type O-glycan No 158 + D-Galactose in the extracellular. Beta-galactosidase, mucin-type O-glycans, extracellular, encoded by 411485.10.peg.28 or 411485.10.peg.38 or 411485.10.peg.356 or 411485.10.peg.387 or 411485.10.peg.1474 or 411485.10.peg.1697 or 411485.10.peg.2374.
- released mucin-type O-glycan No 158 + H2O → released Core 2 + D-Galactose in the extracellular. Alpha-galactosidase, mucin-type O-glycans, extracellular, encoded by 411485.10.peg.1476.
- released mucin-type O-glycan No 114 + H2O → released mucin-type O-glycan No 112 + D-Galactose in the extracellular. Alpha-galactosidase, mucin-type O-glycans, extracellular, encoded by 411485.10.peg.1476.
- released mucin-type O-glycan No 112 + H2O → released mucin-type O-glycan No 46 + D-Galactose in the extracellular. Alpha-galactosidase, mucin-type O-glycans, extracellular, encoded by 411485.10.peg.1476.
- released mucin-type O-glycan No 46 + H2O → released Core 2 + D-Galactose in the extracellular. Beta-galactosidase, mucin-type O-glycans, extracellular, encoded by 411485.10.peg.28 or 411485.10.peg.38 or 411485.10.peg.356 or 411485.10.peg.387 or 411485.10.peg.1474 or 411485.10.peg.1697 or 411485.10.peg.2374.
- released mucin-type O-glycan No 46 + H2O → released F1alpha antigen + D-Galactose in the extracellular. Beta-galactosidase, mucin-type O-glycans, extracellular, encoded by 411485.10.peg.28 or 411485.10.peg.38 or 411485.10.peg.356 or 411485.10.peg.387 or 411485.10.peg.1474 or 411485.10.peg.1697 or 411485.10.peg.2374.
- released mucin-type O-glycan No 112 + H2O → released mucin-type O-glycan No 160 + D-Galactose in the extracellular. Beta-galactosidase, mucin-type O-glycans, extracellular, encoded by 411485.10.peg.28 or 411485.10.peg.38 or 411485.10.peg.356 or 411485.10.peg.387 or 411485.10.peg.1474 or 411485.10.peg.1697 or 411485.10.peg.2374.
- released mucin-type O-glycan No 160 + H2O → released F1alpha antigen + D-Galactose in the extracellular. Alpha-galactosidase, mucin-type O-glycans, extracellular, encoded by 411485.10.peg.1476.
- mucin-type O-glycan No 105 + H2O → mucin-type O-glycan No 95 + D-Galactose in the extracellular. Alpha-galactosidase, mucin-type O-glycans, extracellular, encoded by 411485.10.peg.1476.
- mucin-type O-glycan No 95 + H2O → mucin-type O-glycan No 26 + D-Galactose in the extracellular. Alpha-galactosidase, mucin-type O-glycans, extracellular, encoded by 411485.10.peg.1476.
- mucin-type O-glycan No 95 + H2O → mucin-type O-glycan No 137 + D-Galactose in the extracellular. Beta-galactosidase, mucin-type O-glycans, extracellular, encoded by 411485.10.peg.28 or 411485.10.peg.38 or 411485.10.peg.356 or 411485.10.peg.387 or 411485.10.peg.1474 or 411485.10.peg.1697 or 411485.10.peg.2374.
- mucin-type O-glycan No 137 + H2O → mucin-type O-glycan No 23 + D-Galactose in the extracellular. Alpha-galactosidase, mucin-type O-glycans, extracellular, encoded by 411485.10.peg.1476.
- released mucin-type O-glycan No 115 + H2O → released mucin-type O-glycan No 113 + D-Galactose in the extracellular. Alpha-galactosidase, mucin-type O-glycans, extracellular, encoded by 411485.10.peg.1476.
- released mucin-type O-glycan No 113 + H2O → released mucin-type O-glycan No 163 + D-Galactose in the extracellular. Beta-galactosidase, mucin-type O-glycans, extracellular, encoded by 411485.10.peg.28 or 411485.10.peg.38 or 411485.10.peg.356 or 411485.10.peg.387 or 411485.10.peg.1474 or 411485.10.peg.1697 or 411485.10.peg.2374.
- released mucin-type O-glycan No 163 + H2O → released mucin-type O-glycan No 154 + D-Galactose in the extracellular. Beta-galactosidase, mucin-type O-glycans, extracellular, encoded by 411485.10.peg.28 or 411485.10.peg.38 or 411485.10.peg.356 or 411485.10.peg.387 or 411485.10.peg.1474 or 411485.10.peg.1697 or 411485.10.peg.2374.
- released mucin-type O-glycan No 113 + H2O → released mucin-type O-glycan No 83 + D-Galactose in the extracellular. Beta-galactosidase, mucin-type O-glycans, extracellular, encoded by 411485.10.peg.28 or 411485.10.peg.38 or 411485.10.peg.356 or 411485.10.peg.387 or 411485.10.peg.1474 or 411485.10.peg.1697 or 411485.10.peg.2374.
- released mucin-type O-glycan No 83 + H2O → released mucin-type O-glycan No 154 + D-Galactose in the extracellular. Beta-galactosidase, mucin-type O-glycans, extracellular, encoded by 411485.10.peg.28 or 411485.10.peg.38 or 411485.10.peg.356 or 411485.10.peg.387 or 411485.10.peg.1474 or 411485.10.peg.1697 or 411485.10.peg.2374.
- mucin-type O-glycan No 106 + H2O → mucin-type O-glycan No 99 + D-Galactose in the extracellular. Alpha-galactosidase, mucin-type O-glycans, extracellular, encoded by 411485.10.peg.1476.
- mucin-type O-glycan No 99 + H2O → mucin-type O-glycan No 161 + D-Galactose in the extracellular. Beta-galactosidase, mucin-type O-glycans, extracellular, encoded by 411485.10.peg.28 or 411485.10.peg.38 or 411485.10.peg.356 or 411485.10.peg.387 or 411485.10.peg.1474 or 411485.10.peg.1697 or 411485.10.peg.2374.
- released mucin-type O-glycan No 195 + H2O → released mucin-type O-glycan No 22 + D-Galactose in the extracellular. Alpha-galactosidase, mucin-type O-glycans, extracellular, encoded by 411485.10.peg.1476.
- released mucin-type O-glycan No 196 + H2O → Beta-1,3-Galactose-N-acetylgalactosamine + D-Galactose in the extracellular. Alpha-galactosidase, mucin-type O-glycans, extracellular, encoded by 411485.10.peg.1476.
- Beta-1,3-Galactose-N-acetylgalactosamine + H2O → N-acetyl-D-galactosamine + D-Galactose in the extracellular. Beta-galactosidase, mucin-type O-glycans, extracellular, encoded by 411485.10.peg.28 or 411485.10.peg.38 or 411485.10.peg.356 or 411485.10.peg.387 or 411485.10.peg.1474 or 411485.10.peg.1697 or 411485.10.peg.2374.
- released mucin-type O-glycan No 31 + H2O → released mucin-type O-glycan No 26 + D-Galactose in the extracellular. Alpha-galactosidase, mucin-type O-glycans, extracellular, encoded by 411485.10.peg.1476.
- released mucin-type O-glycan No 35 + H2O → released mucin-type O-glycan No 69 + D-Galactose in the extracellular. Alpha-galactosidase, mucin-type O-glycans, extracellular, encoded by 411485.10.peg.1476.
- released mucin-type O-glycan No 36 + H2O → released mucin-type O-glycan No 70 + D-Galactose in the extracellular. Alpha-galactosidase, mucin-type O-glycans, extracellular, encoded by 411485.10.peg.1476.
- released mucin-type O-glycan No 70 + H2O → released mucin-type O-glycan No 145 + D-Galactose in the extracellular. Beta-galactosidase, mucin-type O-glycans, extracellular, encoded by 411485.10.peg.28 or 411485.10.peg.38 or 411485.10.peg.356 or 411485.10.peg.387 or 411485.10.peg.1474 or 411485.10.peg.1697 or 411485.10.peg.2374.
- released mucin-type O-glycan No 42 + H2O → released mucin-type O-glycan No 34 + D-Galactose in the extracellular. Alpha-galactosidase, mucin-type O-glycans, extracellular, encoded by 411485.10.peg.1476.
- released mucin-type O-glycan No 34 + H2O → released mucin-type O-glycan No 30 + D-Galactose in the extracellular. Alpha-galactosidase, mucin-type O-glycans, extracellular, encoded by 411485.10.peg.1476.
- released mucin-type O-glycan No 42 + H2O → released mucin-type O-glycan No 71 + D-Galactose in the extracellular. Alpha-galactosidase, mucin-type O-glycans, extracellular, encoded by 411485.10.peg.1476.
- released mucin-type O-glycan No 71 + H2O → released mucin-type O-glycan No 30 + D-Galactose in the extracellular. Alpha-galactosidase, mucin-type O-glycans, extracellular, encoded by 411485.10.peg.1476.
- released mucin-type O-glycan No 56 + H2O → released mucin-type O-glycan No 55 + D-Galactose in the extracellular. Alpha-galactosidase, mucin-type O-glycans, extracellular, encoded by 411485.10.peg.1476.
- mucin-type O-glycan No 107 + H2O → mucin-type O-glycan No 98 + D-Galactose in the extracellular. Alpha-galactosidase, mucin-type O-glycans, extracellular, encoded by 411485.10.peg.1476.
- mucin-type O-glycan No 98 + H2O → mucin-type O-glycan No 32 + D-Galactose in the extracellular. Beta-galactosidase, mucin-type O-glycans, extracellular, encoded by 411485.10.peg.28 or 411485.10.peg.38 or 411485.10.peg.356 or 411485.10.peg.387 or 411485.10.peg.1474 or 411485.10.peg.1697 or 411485.10.peg.2374.
- released mucin-type O-glycan No 90 + H2O → released mucin-type O-glycan No 27 + D-Galactose in the extracellular. Alpha-galactosidase, mucin-type O-glycans, extracellular, encoded by 411485.10.peg.1476.
- released mucin-type O-glycan No 27 + H2O → released mucin-type O-glycan No 142 + D-Galactose in the extracellular. Beta-galactosidase, mucin-type O-glycans, extracellular, encoded by 411485.10.peg.28 or 411485.10.peg.38 or 411485.10.peg.356 or 411485.10.peg.387 or 411485.10.peg.1474 or 411485.10.peg.1697 or 411485.10.peg.2374.
- released mucin-type O-glycan No 92 + H2O → released mucin-type O-glycan No 28 + D-Galactose in the extracellular. Alpha-galactosidase, mucin-type O-glycans, extracellular, encoded by 411485.10.peg.1476.
- released mucin-type O-glycan No 93 + H2O → released mucin-type O-glycan No 74 + D-Galactose in the extracellular. Alpha-galactosidase, mucin-type O-glycans, extracellular, encoded by 411485.10.peg.1476.
- released mucin-type O-glycan No 74 + H2O → released mucin-type O-glycan No 141 + D-Galactose in the extracellular. Beta-galactosidase, mucin-type O-glycans, extracellular, encoded by 411485.10.peg.28 or 411485.10.peg.38 or 411485.10.peg.356 or 411485.10.peg.387 or 411485.10.peg.1474 or 411485.10.peg.1697 or 411485.10.peg.2374.
- released mucin-type O-glycan No 141 + H2O → released mucin-type O-glycan No 182 + D-Galactose in the extracellular. Beta-galactosidase, mucin-type O-glycans, extracellular, encoded by 411485.10.peg.28 or 411485.10.peg.38 or 411485.10.peg.356 or 411485.10.peg.387 or 411485.10.peg.1474 or 411485.10.peg.1697 or 411485.10.peg.2374.
- released mucin-type O-glycan No 74 + H2O → released mucin-type O-glycan No 144 + D-Galactose in the extracellular. Beta-galactosidase, mucin-type O-glycans, extracellular, encoded by 411485.10.peg.28 or 411485.10.peg.38 or 411485.10.peg.356 or 411485.10.peg.387 or 411485.10.peg.1474 or 411485.10.peg.1697 or 411485.10.peg.2374.
- released mucin-type O-glycan No 144 + H2O → released mucin-type O-glycan No 182 + D-Galactose in the extracellular. Beta-galactosidase, mucin-type O-glycans, extracellular, encoded by 411485.10.peg.28 or 411485.10.peg.38 or 411485.10.peg.356 or 411485.10.peg.387 or 411485.10.peg.1474 or 411485.10.peg.1697 or 411485.10.peg.2374.
- Alpha-1,3-Galactose-N-acetylgalactosamine + H2O → N-acetyl-D-galactosamine + D-Galactose in the extracellular. Alpha-galactosidase, mucin-type O-glycans, extracellular, encoded by 411485.10.peg.1476.
- mucin-type O-glycan No 111 + H2O → mucin-type O-glycan No 79 + D-Galactose in the extracellular. Alpha-galactosidase, mucin-type O-glycans, extracellular, encoded by 411485.10.peg.1476.
- mucin-type O-glycan No 79 + H2O → Core 2 + D-Galactose in the extracellular. Beta-galactosidase, mucin-type O-glycans, extracellular, encoded by 411485.10.peg.28 or 411485.10.peg.38 or 411485.10.peg.356 or 411485.10.peg.387 or 411485.10.peg.1474 or 411485.10.peg.1697 or 411485.10.peg.2374.
- mucin-type O-glycan No 79 + H2O → mucin-type O-glycan No 148 + D-Galactose in the extracellular. Beta-galactosidase, mucin-type O-glycans, extracellular, encoded by 411485.10.peg.28 or 411485.10.peg.38 or 411485.10.peg.356 or 411485.10.peg.387 or 411485.10.peg.1474 or 411485.10.peg.1697 or 411485.10.peg.2374.
- mucin-type O-glycan No 148 + H2O → Core 6 + D-Galactose in the extracellular. Beta-galactosidase, mucin-type O-glycans, extracellular, encoded by 411485.10.peg.28 or 411485.10.peg.38 or 411485.10.peg.356 or 411485.10.peg.387 or 411485.10.peg.1474 or 411485.10.peg.1697 or 411485.10.peg.2374.
- mucin-type O-glycan No 114 + H2O → mucin-type O-glycan No 97 + D-Galactose in the extracellular. Alpha-galactosidase, mucin-type O-glycans, extracellular, encoded by 411485.10.peg.1476.
- mucin-type O-glycan No 97 + H2O → mucin-type O-glycan No 78 + D-Galactose in the extracellular. Alpha-galactosidase, mucin-type O-glycans, extracellular, encoded by 411485.10.peg.1476.
- mucin-type O-glycan No 78 + H2O → Core 2 + D-Galactose in the extracellular. Beta-galactosidase, mucin-type O-glycans, extracellular, encoded by 411485.10.peg.28 or 411485.10.peg.38 or 411485.10.peg.356 or 411485.10.peg.387 or 411485.10.peg.1474 or 411485.10.peg.1697 or 411485.10.peg.2374.
- mucin-type O-glycan No 78 + H2O → F1alpha + D-Galactose in the extracellular. Beta-galactosidase, mucin-type O-glycans, extracellular, encoded by 411485.10.peg.28 or 411485.10.peg.38 or 411485.10.peg.356 or 411485.10.peg.387 or 411485.10.peg.1474 or 411485.10.peg.1697 or 411485.10.peg.2374.
- mucin-type O-glycan No 97 + H2O → mucin-type O-glycan No 158 + D-Galactose in the extracellular. Beta-galactosidase, mucin-type O-glycans, extracellular, encoded by 411485.10.peg.28 or 411485.10.peg.38 or 411485.10.peg.356 or 411485.10.peg.387 or 411485.10.peg.1474 or 411485.10.peg.1697 or 411485.10.peg.2374.
- mucin-type O-glycan No 158 + H2O → Core 2 + D-Galactose in the extracellular. Alpha-galactosidase, mucin-type O-glycans, extracellular, encoded by 411485.10.peg.1476.
- released mucin-type O-glycan No 21 + H2O → released mucin-type O-glycan No 170 + D-Galactose in the extracellular. Beta-galactosidase, mucin-type O-glycans, extracellular, encoded by 411485.10.peg.28 or 411485.10.peg.38 or 411485.10.peg.356 or 411485.10.peg.387 or 411485.10.peg.1474 or 411485.10.peg.1697 or 411485.10.peg.2374.
- released mucin-type O-glycan No 25 + H2O → released mucin-type O-glycan No 23 + D-Galactose in the extracellular. Beta-galactosidase, mucin-type O-glycans, extracellular, encoded by 411485.10.peg.28 or 411485.10.peg.38 or 411485.10.peg.356 or 411485.10.peg.387 or 411485.10.peg.1474 or 411485.10.peg.1697 or 411485.10.peg.2374.
- released mucin-type O-glycan No 31 + H2O → released mucin-type O-glycan No 137 + D-Galactose in the extracellular. Beta-galactosidase, mucin-type O-glycans, extracellular, encoded by 411485.10.peg.28 or 411485.10.peg.38 or 411485.10.peg.356 or 411485.10.peg.387 or 411485.10.peg.1474 or 411485.10.peg.1697 or 411485.10.peg.2374.
- released mucin-type O-glycan No 36 + H2O → released mucin-type O-glycan No 157 + D-Galactose in the extracellular. Beta-galactosidase, mucin-type O-glycans, extracellular, encoded by 411485.10.peg.28 or 411485.10.peg.38 or 411485.10.peg.356 or 411485.10.peg.387 or 411485.10.peg.1474 or 411485.10.peg.1697 or 411485.10.peg.2374.
- released mucin-type O-glycan No 157 + H2O → released mucin-type O-glycan No 145 + D-Galactose in the extracellular. Alpha-galactosidase, mucin-type O-glycans, extracellular, encoded by 411485.10.peg.1476.